Tryptophan metabolism in Moraxella catarrhalis BBH18
Subsystem of 1236608.7 (emmamglass/Bacterial_Pathogens_GENRE_Database), a genome-scale metabolic model of Moraxella catarrhalis BBH18. It holds 7 reactions and 7 genes.
The model file names no subsystems; reactions are grouped by the subsystem or pathway that their identifiers have in BiGG, VMH, KEGG or MetaCyc, so a group may be only a fragment of its pathway.
Gene identifiers with a prefix, such as mct:MCR_1464, appear to be sequence matches in KEGG and can belong to other species.

1. Hydorogen-peroxide:hydrogen-peroxide oxidoreductase (rxn11962_c), EC 1.11.1.21, 1.11.1.6
   2 3-Hydroxyanthranilate + 4 O2 -> 2 O2- + Cinnavalininate + 2 H2O2 + 2 H+  (cytosol)
   Genes: mct:MCR_1464

2. 3-Indoleacetonitrile aminohydrolase (rxn38356_c), EC 3.5.5.1
   3-Indoleacetonitrile + 2 H2O <-> Indoleacetate + NH3  (cytosol)
   Genes: amc:MADE_1001325

3. Indole-3-acetaldehyde:NAD+ oxidoreductase (rxn31901_c), EC 1.2.1.3
   Indoleacetaldehyde + H2O + NAD <-> NADH + 2 H+ + Indoleacetate  (cytosol)
   Genes: sld:T261_0279

4. 2-Aminomuconate Aminohydrolase (rxn02743_c), EC 3.5.99.5
   o-Aminomuconate + H2O -> 4-Oxalocrotonate + NH3  (cytosol)
   Genes: cup:BKK80_32990

5. 2-Oxoadipate Dehydrogenase Complex (rxn33618_c), EC 1.2.4.2, 1.8.1.4, 2.3.1.61
   NAD + CoA + 2-Oxoadipate <-> NADH + CO2 + Glutaryl-CoA  (cytosol)
   Genes: mct:MCR_0071

6. 5-Hydroxyindoleacetaldehyde:NAD+ oxidoreductase (rxn33432_c), EC 1.2.1.3
   5-Hydroxyindoleacetaldehyde + H2O + NAD <-> 5-Hydroxyindoleacetate + NADH + 2 H+  (cytosol)
   Genes: sld:T261_0279

7. Indole Acetamide Hydrolase (rxn38702_c), EC 3.5.1.4
   Indole-3-acetamide + H2O -> NH3 + Indoleacetate  (cytosol)
   Genes: vei:Veis_0353 or lagg:B0E33_10030

Genes: mct:MCR_1464, amc:MADE_1001325, cup:BKK80_32990, mct:MCR_0071, sld:T261_0279, vei:Veis_0353, lagg:B0E33_10030